PWY-8279 in an organism or community that the file does not name
Subsystem of R_gnavus (DriesClose/Validation-PaRMMoSaHN), a genome-scale metabolic model of an organism or community that the file does not name. It holds 86 reactions and 11 genes.

- ATP + CoA + Butyrate => PPi + H+ + AMP + Butyryl-CoA in the cytosol. Butanoate:CoA ligase (AMP-forming) (EC 6.2.1.3), no gene assigned. KEGG R01176; MetaNetX MNXR106852.
- ATP + CoA + Palmitate => PPi + H+ + AMP + Palmitoyl-CoA in the cytosol. Palmitate:CoA ligase (AMP-forming) (EC 6.2.1.3), no gene assigned. KEGG R01280; MetaNetX MNXR99153.
- ATP + CoA + fa1 => PPi + AMP + fa1coa in the cytosol. FACOAL140(ISO) (EC 6.2.1.3), no gene assigned.
- ATP + CoA + fa4 => PPi + AMP + fa4coa in the cytosol. FACOAL150(anteiso) (EC 6.2.1.3), no gene assigned.
- ATP + CoA + fa3 => PPi + AMP + fa3coa in the cytosol. FACOAL150(ISO) (EC 6.2.1.3), no gene assigned.
- ATP + CoA + fa6 => PPi + AMP + fa6coa in the cytosol. FACOAL160(ISO) (EC 6.2.1.3), no gene assigned.
- ATP + CoA + fa12 => PPi + AMP + fa12coa in the cytosol. FACOAL170(anteiso) (EC 6.2.1.3), no gene assigned.
- ATP + CoA + fa11 => PPi + AMP + fa11coa in the cytosol. FACOAL170(ISO) (EC 6.2.1.3), no gene assigned.
- (R)-3-Hydroxybutanoyl-[acyl-carrier protein] => H2O + But-2-enoyl-[acyl-carrier protein] in the cytosol. (3R)-3-Hydroxybutanoyl-[acyl-carrier-protein] hydro-lyase (EC 4.2.1.59, 4.2.1.58, 4.2.1.60, 4.2.1.61), encoded by BPNJPA_01095. KEGG R04428; MetaNetX MNXR94886.
- (R)-3-Hydroxyacyl-[acyl-carrier protein] <=> H2O + But-2-enoyl-[acyl-carrier protein] in the cytosol. 3-hydroxyacyl-[acyl-carrier-protein] dehydratase (n-C4:0) (EC 4.2.1.59, 4.2.1.58, 4.2.1.60, 4.2.1.61), encoded by BPNJPA_01095.
- D-3-Hydroxyhexanoyl-[acp] <=> H2O + (2E)-Hexenoyl-[acp] in the cytosol. (3R)-3-Hydroxybutanoyl-[acyl-carrier-protein] hydro-lyase (EC 2.3.1.85, 2.3.1.86), encoded by BPNJPA_01095 or BPNJPA_01110 or BPNJPA_01115 or BPNJPA_11620 or BPNJPA_12685. KEGG R04954; MetaNetX MNXR94887.
- H+ + NADPH + (2E)-Hexenoyl-[acp] => NADP + Hexanoyl-ACP in the cytosol. Hexanoyl-[acyl-carrier protein]:oxoacyl- and enoyl-reducing and thioester-hydrolysing) (EC 2.3.1.86, 2.3.1.85), encoded by BPNJPA_01110 or BPNJPA_01120 or BPNJPA_11620 or BPNJPA_12685. KEGG R04956; MetaNetX MNXR109247.
- H+ + Hexanoyl-ACP + Malonyl-acyl-carrierprotein- => CO2 + 3-oxooctanoyl-acp + ACP in the cytosol. hexanoyl-[acyl-carrier protein]:malonyl-[acyl-carrier-protein] C-acyltransferase (decarboxylating) (EC 2.3.1.179, 2.3.1.41), encoded by BPNJPA_01105 or BPNJPA_01110 or BPNJPA_01115 or BPNJPA_01130 or BPNJPA_11620 or BPNJPA_12685. KEGG R04957; MetaNetX MNXR109248.
- NADP + (R)-3-Hydroxyoctanoyl-[acyl-carrier protein] <=> H+ + NADPH + 3-oxooctanoyl-acp in the cytosol. (3R)-3-Hydroxyoctanoyl-[acyl-carrier-protein]:NADP+ oxidoreductase (EC 2.3.1.85, 2.3.1.86), encoded by BPNJPA_01110 or BPNJPA_01115 or BPNJPA_11620 or BPNJPA_12635 or BPNJPA_12685. KEGG R04536; MetaNetX MNXR94953.
- R-3-hydroxypalmitoyl-acyl-carrierprotein- <=> H2O + (2E)-Hexadecenoyl-[acp] in the cytosol. (3R)-3-Hydroxypalmitoyl-[acyl-carrier-protein] hydro-lyase (EC 2.3.1.85, 2.3.1.86), encoded by BPNJPA_01095 or BPNJPA_01110 or BPNJPA_01115 or BPNJPA_11620 or BPNJPA_12685. KEGG R04544; MetaNetX MNXR94881.
- H+ + NADPH + (2E)-Hexadecenoyl-[acp] <=> NADP + Palmitoyl-ACP in the cytosol. trans hexadecenoyl-[acp] reductase (NADPH, B-specific) (EC 1.3.1.10, 1.3.1.104, 1.3.1.39), encoded by BPNJPA_01120.
- H+ + Malonyl-acyl-carrierprotein- + Palmitoyl-ACP => CO2 + ACP + 3-Oxooctadecanoyl-[acyl-carrier protein] in the cytosol. 3-oxoacyl-[acyl-carrier-protein] synthase (n-C18:0) (EC 2.3.1.179, 2.3.1.41), encoded by BPNJPA_01105.
- H+ + NADPH + 3-Oxooctadecanoyl-[acyl-carrier protein] <=> NADP + R-3-Hydroxyoctadecanoyl-acyl-carrierprotein- in the cytosol. 3-oxoacyl-[acyl-carrier-protein] reductase (n-C18:0) (EC 1.1.1.100), encoded by BPNJPA_01110 or BPNJPA_12635.
- R-3-Hydroxyoctadecanoyl-acyl-carrierprotein- => H2O + trans-octadec-2-enoyl-[acyl-carrier protein] in the cytosol. 3-hydroxyacyl-[acyl-carrier-protein] dehydratase (n-C18:0) (EC 4.2.1.59, 4.2.1.58, 4.2.1.60, 4.2.1.61), encoded by BPNJPA_01095. KEGG R07764; MetaNetX MNXR94883.
- (R)-3-Hydroxyoctanoyl-[acyl-carrier protein] => H2O + (2E)-Octenoyl-[acp] in the cytosol. (3R)-3-Hydroxybutanoyl-[acyl-carrier-protein] hydro-lyase (EC 2.3.1.85, 2.3.1.86), encoded by BPNJPA_01095 or BPNJPA_01110 or BPNJPA_01115 or BPNJPA_11620 or BPNJPA_12685. KEGG R04537; MetaNetX MNXR94888.
- H+ + NADPH + (2E)-Octenoyl-[acp] => NADP + Octanoyl-ACP in the cytosol. Octanoyl-[acyl-carrier protein]:malonyl-CoA C-acyltransferase(decarboxylating, oxoacyl- and enoyl-reducing and thioester-hydrolysing) (EC 2.3.1.86, 2.3.1.85), encoded by BPNJPA_01110 or BPNJPA_01120 or BPNJPA_11620 or BPNJPA_12685. KEGG R04959; MetaNetX MNXR109250.
- H+ + Octanoyl-ACP + Malonyl-acyl-carrierprotein- => CO2 + 3-oxodecanoyl-acp + ACP in the cytosol. Octanoyl-[acyl-carrier protein]:malonyl-[acyl-carrier-protein] C-acyltransferase (decarboxylating) (EC 2.3.1.179, 2.3.1.41), encoded by BPNJPA_01105 or BPNJPA_01110 or BPNJPA_01115 or BPNJPA_01130 or BPNJPA_11620 or BPNJPA_12685. KEGG R04960; MetaNetX MNXR109251.
- H+ + NADPH + 3-oxodecanoyl-acp => NADP + (R)-3-Hydroxydecanoyl-[acyl-carrier protein] in the cytosol. (3R)-3-Hydroxydecanoyl-[acyl-carrier-protein]:NADP+ oxidoreductase (EC 2.3.1.85, 2.3.1.86), encoded by BPNJPA_01110 or BPNJPA_01115 or BPNJPA_11620 or BPNJPA_12635 or BPNJPA_12685. KEGG R04534; MetaNetX MNXR94941.
- (R)-3-Hydroxydecanoyl-[acyl-carrier protein] <=> H2O + (2E)-Decenoyl-[acp] in the cytosol. (3R)-3-Hydroxybutanoyl-[acyl-carrier-protein] hydro-lyase (EC 2.3.1.85, 2.3.1.86), encoded by BPNJPA_01095 or BPNJPA_01110 or BPNJPA_01115 or BPNJPA_11620 or BPNJPA_12685. KEGG R04535; MetaNetX MNXR94876.
- H2O + Octanoyl-ACP => H+ + ACP + octanoate in the cytosol. fatty-acyl-ACP hydrolase (EC 3.1.2.14), no gene assigned. KEGG R08157; MetaNetX MNXR111734.
- ATP + CoA + octanoate => PPi + H+ + AMP + Octanoyl-CoA in the cytosol. octanoyl-CoA ligase (EC 6.2.1.3), no gene assigned. MetaNetX MNXR99205.
- HMA <=> H2O + (2E)-Tetradecenoyl-[acp] in the cytosol. (3R)-3-Hydroxypalmitoyl-[acyl-carrier-protein] hydro-lyase (EC 2.3.1.85, 2.3.1.86), encoded by BPNJPA_01095 or BPNJPA_01110 or BPNJPA_01115 or BPNJPA_11620 or BPNJPA_12685. KEGG R04568; MetaNetX MNXR94879.
- NADP + R-3-hydroxypalmitoyl-acyl-carrierprotein- <=> H+ + NADPH + 3-oxohexadecanoyl-acp in the cytosol. (3R)-3-Hydroxypalmitoyl-[acyl-carrier-protein]:NADP+ oxidoreductase (EC 2.3.1.85, 2.3.1.86), encoded by BPNJPA_01110 or BPNJPA_01115 or BPNJPA_11620 or BPNJPA_12635 or BPNJPA_12685. KEGG R04543; MetaNetX MNXR94946.
- NADP + D-3-Hydroxyhexanoyl-[acp] <=> H+ + NADPH + 3-Oxohexanoyl-[acp] in the cytosol. (3R)-3-Hydroxyhexanoyl-[acyl-carrier-protein]:NADP+ oxidoreductase (EC 2.3.1.85, 2.3.1.86), encoded by BPNJPA_01110 or BPNJPA_01115 or BPNJPA_11620 or BPNJPA_12635 or BPNJPA_12685. KEGG R04953; MetaNetX MNXR94952.
- NADP + (R)-3-Hydroxybutanoyl-[acyl-carrier protein] <=> H+ + NADPH + Acetoacetyl-ACP in the cytosol. (3R)-3-Hydroxybutanoyl-[acyl-carrier protein]:NADP+ oxidoreductase (EC 2.3.1.85, 2.3.1.86), encoded by BPNJPA_01110 or BPNJPA_01115 or BPNJPA_11620 or BPNJPA_12635 or BPNJPA_12685. KEGG R04533; MetaNetX MNXR94951.
- NADP + D-3-Hydroxydodecanoyl-[acp] <=> H+ + NADPH + 3-oxododecanoyl-acp in the cytosol. (3R)-3-Hydroxydodecanoyl-[acyl-carrier-protein]:NADP+ oxidoreductase (EC 2.3.1.85, 2.3.1.86), encoded by BPNJPA_01110 or BPNJPA_01115 or BPNJPA_11620 or BPNJPA_12635 or BPNJPA_12685. KEGG R04964; MetaNetX MNXR94942.
- NADP + HMA <=> H+ + NADPH + 3-oxotetradecanoyl-acp in the cytosol. (3R)-3-Hydroxytetradecanoyl-[acyl-carrier-protein]:NADP+ oxidoreductase (EC 2.3.1.85, 2.3.1.86), encoded by BPNJPA_01110 or BPNJPA_01115 or BPNJPA_11620 or BPNJPA_12635 or BPNJPA_12685. KEGG R04566; MetaNetX MNXR94944.
- H+ + Myristoyl-ACP + Malonyl-acyl-carrierprotein- => CO2 + 3-oxohexadecanoyl-acp + ACP in the cytosol. Tetradecanoyl-[acyl-carrier protein]:malonyl-[acyl-carrier-protein] C-acyltransferase (decarboxylating) (EC 2.3.1.179, 2.3.1.41), encoded by BPNJPA_01105 or BPNJPA_01110 or BPNJPA_01115 or BPNJPA_01130 or BPNJPA_11620 or BPNJPA_12685. KEGG R04968; MetaNetX MNXR109257.
- H+ + Butyryl-ACP + Malonyl-acyl-carrierprotein- => CO2 + 3-Oxohexanoyl-[acp] + ACP in the cytosol. butyryl-[acyl-carrier protein]:malonyl-[acyl-carrier-protein] C-acyltransferase (decarboxylating) (EC 2.3.1.179, 2.3.1.41), encoded by BPNJPA_01105 or BPNJPA_01110 or BPNJPA_01115 or BPNJPA_01130 or BPNJPA_11620 or BPNJPA_12685. KEGG R04952; MetaNetX MNXR109245.
- H+ + Malonyl-acyl-carrierprotein- + Acetyl-ACP => CO2 + Acetoacetyl-ACP + ACP in the cytosol. Acyl-[acyl-carrier-protein]:malonyl-[acyl-carrier-protein] C-acyltransferase (decarboxylating) (EC 2.3.1.179, 2.3.1.41), encoded by BPNJPA_01105 or BPNJPA_01110 or BPNJPA_01115 or BPNJPA_01130 or BPNJPA_11620 or BPNJPA_12685. KEGG R04355; MetaNetX MNXR100912.
- H+ + Decanoyl-ACP + Malonyl-acyl-carrierprotein- => CO2 + 3-oxododecanoyl-acp + ACP in the cytosol. Decanoyl-[acyl-carrier protein]:malonyl-[acyl-carrier-protein] C-acyltransferase (decarboxylating) (EC 2.3.1.179, 2.3.1.41), encoded by BPNJPA_01105 or BPNJPA_01110 or BPNJPA_01115 or BPNJPA_01130 or BPNJPA_11620 or BPNJPA_12685. KEGG R04963; MetaNetX MNXR109254.
- H+ + NADPH + (2E)-Dodecenoyl-[acp] => NADP + Dodecanoyl-ACP in the cytosol. Dodecanoyl-[acyl-carrier protein]: malonyl-CoA C-acyltransferase(decarboxylating, oxoacyl- and enoyl-reducing and thioester-hydrolysing) (EC 2.3.1.86, 2.3.1.85), encoded by BPNJPA_01110 or BPNJPA_01120 or BPNJPA_11620 or BPNJPA_12685. KEGG R04725; MetaNetX MNXR109081.
- H+ + Dodecanoyl-ACP + Malonyl-acyl-carrierprotein- => CO2 + 3-oxotetradecanoyl-acp + ACP in the cytosol. dodecanoyl-[acyl-carrier-protein]:malonyl-[acyl-carrier-protein] C-acyltransferase (decarboxylating) (EC 2.3.1.179, 2.3.1.41), encoded by BPNJPA_01105 or BPNJPA_01110 or BPNJPA_01115 or BPNJPA_01130 or BPNJPA_11620 or BPNJPA_12685. KEGG R04726; MetaNetX MNXR109082.
- H2O + Dodecanoyl-ACP => H+ + ACP + ddca in the cytosol. Dodecanoyl-[acyl-carrier-protein] hydrolase (EC 3.1.2.21), encoded by BPNJPA_05300 or BPNJPA_12740. KEGG R04014; MetaNetX MNXR108591.
- ATP + CoA + ddca => PPi + H+ + AMP + Lauroyl-CoA in the cytosol. acyl-coenzyme A ligase (EC 6.2.1.3), no gene assigned. MetaNetX MNXR120051.
- H+ + NADPH + trans-2,3-Dehydroacyl-[acyl-carrier protein] => NADP + Acyl-[acyl-carrier protein] in the cytosol. Acyl-[acyl-carrier protein]:NADP+ oxidoreductase (A-specific) (EC 1.3.1.10, 1.3.1.104, 1.3.1.39), encoded by BPNJPA_01120. KEGG R01404; MetaNetX MNXR106971.
- R-3-hydroxypalmitoyl-acyl-carrierprotein- <=> H2O + 2-Hexadecenoyl-[acyl-carrier protein] in the cytosol. (3R)-3-Hydroxypalmitoyl-[acyl-carrier protein] hydro-lyase (EC 4.2.1.59, 4.2.1.58, 4.2.1.60, 4.2.1.61), encoded by BPNJPA_01095.
- H+ + Malonyl-acyl-carrierprotein- + cis-dec-3-enoyl-[acyl-carrier protein] => CO2 + ACP + 3-oxo-cis-dodec-5-enoyl-[acyl-carrier protein] in the cytosol. 3-oxoacyl-[acyl-carrier-protein] synthase (n-C12:1) (EC 2.3.1.179, 2.3.1.41), encoded by BPNJPA_01105.
- H+ + NADPH + 3-oxo-cis-dodec-5-enoyl-[acyl-carrier protein] <=> NADP + (R)-3-hydroxy-cis-dodec-5-enoyl-[acyl-carrier protein] in the cytosol. 3-oxoacyl-[acyl-carrier-protein] reductase (n-C12:1) (EC 1.1.1.100), encoded by BPNJPA_01110 or BPNJPA_12635.
- (R)-3-hydroxy-cis-dodec-5-enoyl-[acyl-carrier protein] => H2O + trans-3-cis-5-dodecenoyl-[acyl-carrier protein] in the cytosol. 3-hydroxyacyl-[acyl-carrier-protein] dehydratase (n-C12:1) (EC 4.2.1.59, 4.2.1.58, 4.2.1.60, 4.2.1.61), encoded by BPNJPA_01095.
- H+ + Malonyl-acyl-carrierprotein- + cis-dodec-5-enoyl-[acyl-carrier protein] => CO2 + ACP + 3-oxo-cis-myristol-7-eoyl-[acyl-carrier protein] in the cytosol. 3-oxoacyl-[acyl-carrier-protein] synthase (n-C14:1) (EC 2.3.1.179, 2.3.1.41), encoded by BPNJPA_01105.
- H+ + NADPH + 3-oxo-cis-myristol-7-eoyl-[acyl-carrier protein] <=> NADP + (R)-3-hydroxy-cis-myristol-7-eoyl-[acyl-carrier protein] in the cytosol. 3-oxoacyl-[acyl-carrier-protein] reductase (n-C14:1) (EC 1.1.1.100), encoded by BPNJPA_01110 or BPNJPA_12635.
- (R)-3-hydroxy-cis-myristol-7-eoyl-[acyl-carrier protein] => H2O + trans-3-cis-7-myristoleoyl-[acyl-carrier protein] in the cytosol. 3-hydroxyacyl-[acyl-carrier-protein] dehydratase (n-C14:1) (EC 4.2.1.59, 4.2.1.58, 4.2.1.60, 4.2.1.61), encoded by BPNJPA_01095.
- H+ + Malonyl-acyl-carrierprotein- + Tetradecenoyl-ACP => CO2 + ACP + 3-oxo-cis-palm-9-eoyl-[acyl-carrier protein] in the cytosol. 3-oxoacyl-[acyl-carrier-protein] synthase (n-C16:1) (EC 2.3.1.179, 2.3.1.41), encoded by BPNJPA_01105.
- H+ + NADPH + 3-oxo-cis-palm-9-eoyl-[acyl-carrier protein] <=> NADP + (R)-3-hydroxy-cis-palm-9-eoyl-[acyl-carrier protein] in the cytosol. 3-oxoacyl-[acyl-carrier-protein] reductase (n-C16:1) (EC 1.1.1.100), encoded by BPNJPA_01110 or BPNJPA_12635.
- (R)-3-hydroxy-cis-palm-9-eoyl-[acyl-carrier protein] => H2O + trans-3-cis-9-palmitoleoyl-[acyl-carrier protein] in the cytosol. 3-hydroxyacyl-[acyl-carrier-protein] dehydratase (n-C16:1) (EC 4.2.1.59, 4.2.1.58, 4.2.1.60, 4.2.1.61), encoded by BPNJPA_01095.
- H+ + Malonyl-acyl-carrierprotein- + Hexadecenoyl-ACP => CO2 + ACP + 3-oxo-cis-vacc-11-enoyl-[acyl-carrier protein] in the cytosol. 3-oxoacyl-[acyl-carrier-protein] synthase (n-C18:1) (EC 2.3.1.179, 2.3.1.41), encoded by BPNJPA_01105.
- H+ + NADPH + 3-oxo-cis-vacc-11-enoyl-[acyl-carrier protein] <=> NADP + (R)-3-hydroxy-cis-vacc-11-enoyl-[acyl-carrier protein] in the cytosol. 3-oxoacyl-[acyl-carrier-protein] reductase (n-C18:1) (EC 1.1.1.100), encoded by BPNJPA_01110 or BPNJPA_12635.
- (R)-3-hydroxy-cis-vacc-11-enoyl-[acyl-carrier protein] => H2O + trans-3-cis-11-vacceoyl-[acyl-carrier protein] in the cytosol. 3-hydroxyacyl-[acyl-carrier-protein] dehydratase (n-C18:1) (EC 4.2.1.59, 4.2.1.58, 4.2.1.60, 4.2.1.61), encoded by BPNJPA_01095.
- H2O + Decanoyl-ACP => H+ + ACP + Decanoate in the cytosol. fatty-acyl-ACP hydrolase (EC 3.1.2.14), no gene assigned. KEGG R08158; MetaNetX MNXR111735.
- ATP + CoA + Decanoate => PPi + H+ + AMP + Decanoyl-CoA in the cytosol. fatty-acid--CoA ligase (decanoate), peroxisomal (EC 6.2.1.3), no gene assigned. MetaNetX MNXR118203.
- H2O + Myristoyl-ACP => H+ + ACP + Myristic acid in the cytosol. fatty-acyl-ACP hydrolase (EC 3.1.2.14), no gene assigned. KEGG R08159; MetaNetX MNXR111736.
- ATP + CoA + Myristic acid => PPi + H+ + AMP + Myristoyl-CoA in the cytosol. acyl-coenzyme A ligase (EC 6.2.1.3), no gene assigned.
- ATP [cytosol] + CoA [cytosol] + H+ [extracellular space] + Decanoate [extracellular space] => PPi [cytosol] + 2 H+ [cytosol] + AMP [cytosol] + Decanoyl-CoA [cytosol]. fatty-acid-CoA ligase (decanoate transport via vectoral Co-A coupling) (EC 6.2.1.3), no gene assigned.
- ATP [cytosol] + CoA [cytosol] + H+ [extracellular space] + ddca [extracellular space] => PPi [cytosol] + 2 H+ [cytosol] + AMP [cytosol] + Lauroyl-CoA [cytosol]. fatty-acid-CoA ligase (dodecanoate transport via vectoral Co-A coupling) (EC 6.2.1.3), no gene assigned.
- ATP [cytosol] + CoA [cytosol] + H+ [extracellular space] + Myristic acid [extracellular space] => PPi [cytosol] + 2 H+ [cytosol] + AMP [cytosol] + Myristoyl-CoA [cytosol]. fatty-acid-CoA ligase (tetradecanoate transport via vectoral Co-A coupling) (EC 6.2.1.3), no gene assigned.
- ATP [cytosol] + CoA [cytosol] + H+ [extracellular space] + tetradecenoate [extracellular space] => PPi [cytosol] + H+ [cytosol] + AMP [cytosol] + Tetradecenoyl-CoA [cytosol]. fatty-acid-CoA ligase (tetradecenoate transport via vectoral Co-A coupling) (EC 6.2.1.3), no gene assigned.
- ATP [cytosol] + CoA [cytosol] + H+ [extracellular space] + Palmitate [extracellular space] => PPi [cytosol] + 2 H+ [cytosol] + AMP [cytosol] + Palmitoyl-CoA [cytosol]. fatty-acid-CoA ligase (hexadecanoate transport via vectoral Co-A coupling) (EC 6.2.1.3), no gene assigned.
- ATP [cytosol] + CoA [cytosol] + H+ [extracellular space] + hexadecenoate [extracellular space] => PPi [cytosol] + H+ [cytosol] + AMP [cytosol] + Hexadecenoyl-CoA [cytosol]. fatty-acid-CoA ligase (hexadecenoate transport via vectoral Co-A coupling) (EC 6.2.1.3), no gene assigned.
- ATP [cytosol] + CoA [cytosol] + H+ [extracellular space] + ocdca [extracellular space] => PPi [cytosol] + 2 H+ [cytosol] + AMP [cytosol] + strcoa [cytosol]. fatty-acid-CoA ligase (octadecanoate transport via vectoral Co-A coupling) (EC 6.2.1.3), no gene assigned.
- ATP [cytosol] + CoA [cytosol] + H+ [extracellular space] + octadecenoate [extracellular space] => PPi [cytosol] + H+ [cytosol] + AMP [cytosol] + Octadecenoyl-CoA [cytosol]. fatty-acid-CoA ligase (octadecenoate transport via vectoral Co-A coupling) (EC 6.2.1.3), no gene assigned.
- ATP [cytosol] + CoA [cytosol] + H+ [extracellular space] + Hexanoate [extracellular space] => PPi [cytosol] + 2 H+ [cytosol] + AMP [cytosol] + Hexanoyl-CoA [cytosol]. fatty-acid-CoA ligase (hexanoate transport via vectoral Co-A coupling) (EC 6.2.1.3), no gene assigned.
- ATP [cytosol] + CoA [cytosol] + H+ [extracellular space] + octanoate [extracellular space] => PPi [cytosol] + 2 H+ [cytosol] + AMP [cytosol] + Octanoyl-CoA [cytosol]. fatty-acid-CoA ligase (octanoate transport via vectoral Co-A coupling) (EC 6.2.1.3), no gene assigned.
- ATP + CoA + octadecynoate => PPi + AMP + Octadecynoyl-CoA in the cytosol. fatty-acid--CoA ligase (octadecynoate) (EC 6.2.1.3), no gene assigned.
- H2O + Octadecanoyl-ACP => H+ + ACP + ocdca in the cytosol. fatty-acyl-ACP hydrolase (EC 3.1.2.14), no gene assigned.
- ATP + CoA + ocdca => PPi + H+ + AMP + strcoa in the cytosol. acyl-coenzyme A ligase (EC 6.2.1.3), no gene assigned. MetaNetX MNXR99164.
- ATP + CoA + Fatty acid (Iso-C16:1) <=> PPi + H+ + AMP + Iso-C16:1 CoA in the cytosol. fatty-acid--CoA ligase (Iso-C16:1) (EC 6.2.1.3), no gene assigned.
- ATP + CoA + Fatty acid (Anteiso-C17:1) <=> PPi + H+ + AMP + Anteiso-C17:1 CoA in the cytosol. fatty-acid--CoA ligase (anteiso-C17:1) (EC 6.2.1.3), no gene assigned.
- ATP + CoA + Fatty acid (Iso-C17:1) <=> PPi + H+ + AMP + Iso-C17:1 CoA in the cytosol. fatty-acid--CoA ligase (Iso-C17:1) (EC 6.2.1.3), no gene assigned.
- ATP + CoA + fa1 => PPi + AMP + Iso-C14:0 CoA in the cytosol. fatty-acid--CoA ligase (Iso-C14:0) (EC 6.2.1.3), no gene assigned.
- ATP + CoA + fa4 => PPi + AMP + Anteiso-C15:0 CoA in the cytosol. fatty-acid--CoA ligase (anteiso-C15:0) (EC 6.2.1.3), no gene assigned.
- ATP + CoA + fa3 => PPi + AMP + Iso-C15:0 CoA in the cytosol. fatty-acid--CoA ligase (Iso-C15:0) (EC 6.2.1.3), no gene assigned.
- ATP + CoA + fa6 => PPi + AMP + Iso-C16:0 CoA in the cytosol. fatty-acid--CoA ligase (Iso-C16:0) (EC 6.2.1.3), no gene assigned.
- ATP + CoA + fa11 => PPi + AMP + Iso-C17:0 CoA in the cytosol. fatty-acid--CoA ligase (Iso-C17:0) (EC 6.2.1.3), no gene assigned.
- ATP + CoA + Oleate => PPi + H+ + AMP + cis-octadec-9-enoyl-coa in the cytosol. acyl coa transferase (c18:1(c9)) (EC 6.2.1.3), no gene assigned. MetaNetX MNXR122919.
- 12 H+ + 8 NADPH + 4 Malonyl-acyl-carrierprotein- + Iso-C6:0 ACP => 4 H2O + 4 CO2 + 8 NADP + 4 ACP + Iso-C14:0 ACP in the cytosol. b-ketoacyl synthetase (Iso-C14:0) (EC 2.3.1.179, 2.3.1.41), encoded by BPNJPA_01105.
- 12 H+ + 8 NADPH + 4 Malonyl-acyl-carrierprotein- + Iso-C7:0 ACP => 4 H2O + 4 CO2 + 8 NADP + 4 ACP + iso-C15:0 ACP in the cytosol. b-ketoacyl synthetase (Iso-C15:0) (EC 2.3.1.179, 2.3.1.41), encoded by BPNJPA_01105.
- 15 H+ + 10 NADPH + 5 Malonyl-acyl-carrierprotein- + Fatty Acid (n-C5:0 ACP) => 5 H2O + 5 CO2 + 10 NADP + 5 ACP + pentadecanoyl-ACP (n-C15:0ACP) in the cytosol. b-ketoacyl synthetase (C15:0) (EC 2.3.1.179, 2.3.1.41), encoded by BPNJPA_01105.
- 15 H+ + 10 NADPH + 5 Malonyl-acyl-carrierprotein- + Iso-C6:0 ACP => 5 H2O + 5 CO2 + 10 NADP + 5 ACP + Iso-C16:0 ACP in the cytosol. b-ketoacyl synthetase (Iso-C16:0) (EC 2.3.1.179, 2.3.1.41), encoded by BPNJPA_01105.
- 18 H+ + 12 NADPH + 6 Malonyl-acyl-carrierprotein- + Fatty Acid (n-C5:0 ACP) => 6 H2O + 6 CO2 + 12 NADP + 6 ACP + heptadecanoyl-ACP (n-C17:0ACP) in the cytosol. b-ketoacyl synthetase (C17:0) (EC 2.3.1.179, 2.3.1.41), encoded by BPNJPA_01105.
- H2O + Stearoyl-[acyl-carrier protein] => H+ + ACP + ocdca in the cytosol. RXN-9548 (EC 3.1.2.14), no gene assigned.

Genes: BPNJPA_01095, BPNJPA_01110, BPNJPA_01115, BPNJPA_11620, BPNJPA_12685, BPNJPA_12635, BPNJPA_01105, BPNJPA_01130, BPNJPA_01120, BPNJPA_05300, BPNJPA_12740